Cardiolipin Biosynthesis CL(14:0/i-15:0/20:0/a-21:0) (SMP0203395)

Organism: Homo sapiens
Category: Metabolite Pathway / Metabolic

Description
Cardiolipin (CL) is an important component of the inner mitochondrial membrane where it constitutes about 20% of the total lipid composition. It is essential for the optimal function of numerous enzymes that are involved in mitochondrial energy metabolism (Wikipedia). Cardiolipin biosynthesis occurs mainly in the mitochondria, but there also exists an alternative synthesis route for CDP-diacylglycerol that takes place in the endoplasmic reticulum. This second route may supplement this pathway. All membrane-localized enzymes are coloured dark green in the image. First, dihydroxyacetone phosphate (or glycerone phosphate) from glycolysis is used by the cytosolic enzyme glycerol-3-phosphate dehydrogenase [NAD(+)] to synthesize sn-glycerol 3-phosphate. Second, the mitochondrial outer membrane enzyme glycerol-3-phosphate acyltransferase esterifies an acyl-group to the sn-1 position of sn-glycerol 3-phosphate to form 1-acyl-sn-glycerol 3-phosphate (lysophosphatidic acid or LPA). Third, the enzyme 1-acyl-sn-glycerol-3-phosphate acyltransferase converts LPA into phosphatidic acid (PA or 1,2-diacyl-sn-glycerol 3-phosphate) by esterifying an acyl-group to the sn-2 position of the glycerol backbone. PA is then transferred to the inner mitochondrial membrane to continue cardiolipin synthesis. Fourth, magnesium-dependent phosphatidate cytidylyltransferase catalyzes the conversion of PA into CDP-diacylglycerol. Fifth, CDP-diacylglycerol--glycerol-3-phosphate 3-phosphatidyltransferase synthesizes phosphatidylglycerophosphate (PGP). Sixth, phosphatidylglycerophosphatase and protein-tyrosine phosphatase dephosphorylates PGP to form phosphatidylglycerol (PG). Last, cardiolipin synthase catalyzes the synthesis of cardiolipin by transferring a phosphatidyl group from a second CDP-diacylglycerol to PG. It requires a divalent metal cation cofactor.

References
PMID 16678169, PMID 21173190, PMID 22409430, PMID 16460752, PMID 24549054, PMID 7772607, PMID 14702039, PMID 17974005